2,5-dichlorotoluene degradation in an organism or community that the file does not name
Subsystem of Oscillatoria-nigro-viridis (paromita98/RECONSTRUCTION-OF-GENOME-SCALE-METABOLIC-MODEL), a genome-scale metabolic model of an organism or community that the file does not name. It holds 11 reactions.

- 2-Chloro-5-oxo-2,5-dihydrofuran-2-acetate <-> H+ + 3-Chloro-cis,cis-muconate in the cytosol. 2-Chloro-2,5-dihydro-5-oxofuran-2-acetate lyase (decyclizing) (EC 5.5.1.7), no gene assigned.
- 3-Chloro-cis,cis-muconate <-> 4-Carboxymethylenebut-2-en-4-olide + Cl- in the cytosol. rxn06910 (EC 5.5.1.7), no gene assigned. KEGG R05391; MetaNetX MNXR109539.
- Cl- + trans-2-Chlorodienelactone <-> 2,5-Dichloro-cis,cis-muconate in the cytosol. rxn03693 (EC 5.5.1.7), no gene assigned. KEGG R05392; MetaNetX MNXR109540.
- 2,3,5-Trichloro-cis,cis-muconate <-> Cl- + 2,5-Dichloro-carboxymethylenebut-2-en-4-olide in the cytosol. 2-chloro-2,5-dihydro-5-oxofuran-2-acetate lyase (EC 5.5.1.7), no gene assigned. KEGG R06834; MetaNetX MNXR110579.
- 2-Chloro-cis,cis-muconate <-> Cl- + trans-4-Carboxymethylenebut-2-en-4-olide in the cytosol. 2-chloro-2,5-dihydro-5-oxofuran-2-acetate lyase (decyclizing) (EC 5.5.1.7), no gene assigned. KEGG R06840; MetaNetX MNXR110584.
- Tetrachloro-cis,cis-muconate <-> Cl- + 2,3,5-Trichlorodienelactone in the cytosol. 2,3,5-trichlorodienelactone lyase (decyclizing) (EC 5.5.1.7), no gene assigned.
- 3,5-Dichloro-2-methylmuconolactone <-> H+ + Cl- + 3-Chloro-2-methyldienelactone in the cytosol. chloromuconate cycloisomerase (EC 5.5.1.7), no gene assigned.
- 3,5-Dichloro-2-methylmuconate <-> Cl- + 2-Chloro-5-methyl-cis-dienelactone in the cytosol. chloromuconate cycloisomerase (EC 5.5.1.7), no gene assigned.
- 4-Methylmuconolactone <-> H+ + 3-Methyl-cis,cis-muconate in the cytosol. 4-Methylmuconolactone lyase (decyclizing) (EC 5.5.1.7), no gene assigned. KEGG R05300; MetaNetX MNXR109464.
- H+ + 2-Fluoro-cis,cis-muconate -> 5-Fluoromuconolactone in the cytosol. 5-fluoromuconolactone lyase (decyclizing) (EC 5.5.1.7), no gene assigned. KEGG R08119; MetaNetX MNXR111698.
- H+ + 3,5-Dichloro-2-methylmuconate <-> 3,5-Dichloro-2-methylmuconolactone in the cytosol. chloromuconate chloromuconate (EC 5.5.1.7), no gene assigned.